NAD/NADP-NADH/NADPH cytosolic interconversion (yeast) in Streptomyces albus J1074
Subsystem of META-1 (Salb-GEM), a genome-scale metabolic model of Streptomyces albus J1074. It holds 3 reactions and 4 genes.

1. glucose-6-phosphate dehydrogenase;glucose-6-phosphate 1-dehydrogenase;NADP+-dependent glucose-6-phosphate dehydrogenase (GLU6PDEHYDROG-RXN), EC 1.1.1.49
   D-glucose-6-phosphate + NADP+ -> 6-phospho D-glucono-1,5-lactone + NADPH + H+  (system)
   Genes: AGI86546.1 or AGI91248.1

2. isocitrate dehydrogenase;NADP-dependent isocitrate dehydrogenase;NADP+-dependent isocitrate dehydrogenase (ISOCITDEH-RXN), EC 1.1.1.42
   NADP+ + D-threo-isocitrate <-> 2-oxoglutarate + CO2 + NADPH  (system)
   Genes: AGI91567.1

3. NAD kinase;NAD(+) kinase (NAD-KIN-RXN), EC 2.7.1.23
   ATP + NAD+ -> ADP + NADP+ + H+  (system)
   Genes: AGI91357.1